iECO111_1330 (pascalaldo/bigg_models_data): Nitrogen Metabolism
Organism: an organism or community that the file does not name
13 reactions and 16 genes.

- Dopamine + H2O + O2 → 3,4-Dihydroxyphenylacetaldehyde + Ammonium + Hydrogen peroxide in the periplasm. 4-(2-Aminoethyl)-1,2-benzenediol:oxygen oxidoreductase(deaminating)(flavin-containing) (EC 1.4.3.21, 1.4.3.4, 1.4.9.2), encoded by ECO111_1780.
- Allantoin + H2O → Allantoate + H+ in the cytosol. allantoinase (EC 3.5.2.5), encoded by ECO111_0544.
- Cyanate + Bicarbonate + 3 H+ → Ammonium + 2 CO2 in the cytosol. Cyanate aminohydrolase (EC 4.2.1.104), encoded by ECO111_0377.
- NADH + 2 Nitric oxide + H+ → NAD+ + H2O + Nitrous oxide in the cytosol. NADH:flavorubredoxin oxidoreductase (EC 1.7.1.14), encoded by ECO111_3428 and ECO111_3429.
- Ubiquinol-8 [cytosol] + Nitrate [periplasm] → Ubiquinone-8 [cytosol] + H2O [periplasm] + Nitrite [periplasm]. Nitrate reductase (Ubiquinol-8), encoded by (ECO111_2939 and ECO111_2942) and ECO111_2938 and ECO111_2941 and ECO111_2940.
- 2 H+ [periplasm] + 3 Ubiquinol-8 [cytosol] + Nitrite [periplasm] → Ammonium [periplasm] + 2 H2O [periplasm] + 3 Ubiquinone-8 [cytosol]. nitrite Reductase (Ubiquinole-8, periplasm), encoded by ECO111_4946 and ECO111_4947 and ECO111_4948 and ECO111_4949.
- 3 Menaquinol 8 [cytosol] + 2 H+ [periplasm] + Nitrite [periplasm] → Ammonium [periplasm] + 3 Menaquinone 8 [cytosol] + 2 H2O [periplasm]. nitrite Reductase (Menaquinole-8, periplasm), encoded by ECO111_4946 and ECO111_4947 and ECO111_4948 and ECO111_4949.
- Menaquinol 8 [cytosol] + Nitrate [periplasm] → H2O [periplasm] + Menaquinone 8 [cytosol] + Nitrite [periplasm]. Nitrate reductase (Menaquinol-8) (periplasm) (EC 1.7.99.4), encoded by (ECO111_2939 and ECO111_2942) and ECO111_2938.
- NADH + 2 Nitric oxide + 2 O2 → H+ + 2 Nitrate + NAD+ in the cytosol. nitric oxide dioxygenase (EC 1.14.12.17), encoded by ECO111_3278.
- NADPH + 2 Nitric oxide + 2 O2 → NADP+ + H+ + 2 Nitrate in the cytosol. nitric oxide dioxygenase (EC 1.14.12.17), encoded by ECO111_3278.
- H2O + Phenethylamine + O2 → Phenylacetaldehyde + Ammonium + Hydrogen peroxide in the periplasm. Phenethylamine oxidase (EC 1.4.3.21, 1.4.3.22, 1.4.3.4), encoded by ECO111_1780.
- Tyramine + O2 + H2O → 4-Hydroxyphenylacetaldehyde + Ammonium + Hydrogen peroxide in the periplasm. Tyramine:oxygen oxidoreductase(deaminating)(flavin-containing) (periplasm) (EC 1.4.3.21, 1.4.3.22, 1.4.3.4), encoded by ECO111_1780.
- (-)-Ureidoglycolate + H2O + 2 H+ → Glyoxylate + 2 Ammonium + CO2 in the cytosol. Ureidoglycolate hydrolase (EC 3.5.1.116, 3.5.3.19), encoded by ECO111_0538.

Genes: ECO111_1780, ECO111_0544, ECO111_0377, ECO111_3428, ECO111_3429, ECO111_2939, ECO111_2942, ECO111_2938, ECO111_2941, ECO111_2940, ECO111_3278, ECO111_4946, ECO111_4947, ECO111_4948, ECO111_4949, ECO111_0538